One subsystem of Model Exported from COBRA Toolbox (emilpaulitz/PCM), a genome-scale metabolic model of Arabidopsis thaliana: 11 reactions and 4 genes.

- 2 H+, proton + Chorismate + 2.85024 prot_Q9M9V6 => Isochorismate in the chloroplast. chorismate hydroxymutase (EC 5.4.4.2), encoded by ICS2.
- Isochorismate + 9.62747 prot_Q9M9V6 => 2 H+, proton + Chorismate in the chloroplast. chorismate hydroxymutase (reversible) (EC 5.4.4.2), encoded by ICS2.
- 2 H+, proton + Chorismate + 2.85887 prot_Q9S7H8 => Isochorismate in the chloroplast. chorismate hydroxymutase (EC 5.4.4.2), encoded by EDS16.
- Isochorismate + 9.65664 prot_Q9S7H8 => 2 H+, proton + Chorismate in the chloroplast. chorismate hydroxymutase (reversible) (EC 5.4.4.2), encoded by EDS16.
- Adenosine 5-triphosphate + 3 H+, proton + 2-Succinylbenzoate + CoA + 6.56457 prot_Q8VYJ1 => Adenosine 5-monophosphate + Diphosphate, Pyrophosphate + 2-Succinylbenzoyl-CoA in the chloroplast. O-succinylbenzoate:CoA ligase (AMP-forming) (EC 6.2.1.26), encoded by AAE14. Imported from aragem model, gpr from Uniprot
- 2-Succinylbenzoyl-CoA + 0.306794 prot_standard => H2O, water + 1,4-Dihydroxy-2-naphthoyl-CoA in the chloroplast. 4-(2-carboxyphenyl)-4-oxobutanoyl-CoA dehydratase (cyclizing) (EC 4.1.3.36), no gene assigned. Evidence and GPR from Uniprot or BRENDA
- H2O, water + 1,4-Dihydroxy-2-naphthoyl-CoA + 0.306794 prot_standard => 4 H+, proton + 1,4-Dihydroxy-2-naphthoate + CoA in the chloroplast. 1,4-dihydroxy-2-naphthoyl-CoA hydrolase (EC 3.1.2.28), no gene assigned.
- 4 H+, proton + 1,4-Dihydroxy-2-naphthoate + CoA + 0.306794 prot_standard => H2O, water + 1,4-Dihydroxy-2-naphthoyl-CoA in the chloroplast. 1,4-dihydroxy-2-naphthoyl-CoA hydrolase (reversible) (EC 3.1.2.28), no gene assigned.
- alpha-Ketoglutarate, 2-Oxoglutarate + 2 H+, proton + Isochorismate + 84.1094 prot_A0A1P8ATL1 => 2-Succinyl-5-enolpyruvyl-6-hydroxy-3-cyclohexene-1-carboxylate + CO2, carbon dioxide in the chloroplast. 2-succinyl-5-enolpyruvyl-6-hydroxy-3-cyclohexene-1-carboxylate synthase (EC 2.2.1.9), encoded by PHYLLO. Imported from aragem model, gpr from Uniprot
- 2-Succinyl-5-enolpyruvyl-6-hydroxy-3-cyclohexene-1-carboxylate + 0.251825 prot_A0A1P8ATL1 => Pyruvate + H+, proton + (1R,6R)-6-Hydroxy-2-succinylcyclohexa-2,4-diene-1-carboxylate in the chloroplast. 2-succinyl-6-hydroxy-2,4-cyclohexadiene-1-carboxylate synthase (EC 4.2.99.20), encoded by PHYLLO. Imported from aragem model, gpr from Uniprot
- (1R,6R)-6-Hydroxy-2-succinylcyclohexa-2,4-diene-1-carboxylate + 0.344711 prot_A0A1P8ATL1 => H2O, water + 2-Succinylbenzoate in the chloroplast. (1R,6R)-6-hydroxy-2-succinylcyclohexa-2,4-diene-1-carboxylate hydrolyase (2-succinylbenzoate-forming) (EC 4.2.1.113), encoded by PHYLLO. Imported from aragem model, gpr from Uniprot

Subsystem: MetaCyc:2-carboxy-1,4-naphthoquinol biosynthesis